Butanoate metabolism in an organism or community that the file does not name
Subsystem of NT5026 (franciscozorrilla/melanie_screen_GEMs), a genome-scale metabolic model of an organism or community that the file does not name. It holds 3 reactions and 4 genes.
The model file names no subsystems; reactions are grouped by the subsystem or pathway that their identifiers have in BiGG, VMH, KEGG or MetaCyc, so a group may be only a fragment of its pathway.

1. Butyrate kinase (BUTKr), EC 2.7.2.7
   ATP + Butyrate (n-C4:0) => ADP + Butanoyl phosphate  (cytosol)
   Genes: NZ_CP022464_2_1089 or NZ_CP022464_2_3694

2. Phosphate butyryltransferase (PBUTT), EC 2.3.1.19
   Butanoyl-CoA + Phosphate <=> CoA + Butanoyl phosphate  (cytosol)
   Genes: NZ_CP022464_2_3693 or NZ_CP022464_2_4453

3. HCO3 equilibration reaction (HCO3E), EC 4.2.1.1
   CO2 + H2O <=> H+ + Bicarbonate  (cytosol)
   Genes: none (spontaneous)